KBase model GCF_900093775.1: genome-scale metabolic model of Bacillus glycinifermentans

The model has 1460 reactions, 1234 metabolites and 1023 genes. Metabolites by compartment: cytosol 1099, extracellular space 135.
The model file names no subsystems; reactions are grouped by the subsystem or pathway that their identifiers have in BiGG, VMH, KEGG or MetaCyc, so a group may be only a fragment of its pathway.

Subsystems (reactions, genes):
- Reactions with no subsystem: 290, 246
- Exchange and demand reactions: 137, 0
- Glycerophospholipid metabolism: 99, 16
- Transport: 88, 122
- Purine metabolism: 63, 54
- Pyrimidine metabolism: 60, 50
- Transport, Inner Membrane: 50, 88
- Fatty acid biosynthesis: 35, 24
- Arginine and proline metabolism: 28, 31
- Glycine, serine and threonine metabolism: 26, 31
- Cysteine and methionine metabolism: 24, 23
- Porphyrin and chlorophyll metabolism: 23, 19
- Valine, leucine and isoleucine degradation: 22, 16
- Glycolysis / Gluconeogenesis: 22, 34
- Pentose phosphate pathway: 20, 21
- Phenylalanine, tyrosine and tryptophan biosynthesis: 19, 19
- Fatty acid elongation: 17, 4
- Pentose and glucuronate interconversions: 16, 19
- Alanine, aspartate and glutamate metabolism: 16, 26
- Folate biosynthesis: 15, 14
- Ubiquinone and other terpenoid-quinone biosynthesis: 15, 14
- Inorganic Ion Transport and Metabolism: 14, 23
- Glyoxylate and dicarboxylate metabolism: 14, 18
- Terpenoid backbone biosynthesis: 13, 10
- Propanoate metabolism: 13, 13
- Nicotinate and nicotinamide metabolism: 12, 13
- Citrate cycle (TCA cycle): 11, 10
- Pantothenate and CoA biosynthesis: 11, 9
- Histidine metabolism: 11, 12
- Amino sugar and nucleotide sugar metabolism: 11, 15
- Oxidative Phosphorylation: 10, 21
- Valine, leucine and isoleucine biosynthesis: 10, 8
- Galactose metabolism: 10, 14
- Starch and sucrose metabolism: 9, 12
- Lysine biosynthesis: 9, 6
- Riboflavin metabolism: 9, 6
- Thiamine metabolism: 9, 9
- Pyruvate metabolism: 9, 13
- Alternate Carbon Metabolism: 8, 10
- One carbon pool by folate: 8, 5
- Peptidoglycan biosynthesis: 7, 4
- Fructose and mannose metabolism: 7, 9
- Butanoate metabolism: 7, 17
- Inositol phosphate metabolism: 6, 7
- Methane metabolism: 5, 5
- beta-Alanine metabolism: 5, 7
- Vitamin B6 metabolism: 5, 7
- Transport, extracellular: 5, 9
- Nitrogen metabolism: 5, 7
- Cofactor and Prosthetic Group Biosynthesis: 4, 8
- Lysine degradation: 4, 7
- Phenylalanine metabolism: 4, 4
- Glycerolipid metabolism: 4, 9
- Ascorbate and aldarate metabolism: 4, 3
- Fatty Acid Degradation: 4, 5
- Streptomycin biosynthesis: 4, 5
- Sulfur metabolism: 4, 5
- Tyrosine metabolism: 4, 3
- Biotin metabolism: 4, 4
- Benzoate degradation: 3, 4
- Taurine and hypotaurine metabolism: 3, 3
- Transport, Vacuolar: 3, 3
- D-Alanine metabolism: 3, 2
- D-Glutamine and D-glutamate metabolism: 3, 4
- glycerol-3-phosphate to cytochrome bo oxidase electron transfer: 2, 1
- Naphthalene degradation: 2, 3
- Carbon fixation in photosynthetic organisms: 2, 2
- Aminobenzoate degradation: 2, 3
- superpathway of chorismate metabolism: 2, 2
- Citric Acid Cycle: 2, 3
- Glutathione metabolism: 2, 6
- Carbohydrates and related molecules: 2, 7
- adenosylcobalamin biosynthesis II (aerobic): 2, 2
- aerobic respiration I (cytochrome c): 2, 8
- Synthesis and degradation of ketone bodies: 2, 2
- long-chain fatty acid activation: 2, 8
- S-adenosyl-L-methionine cycle I: 1, 1
- (aminomethyl)phosphonate degradation: 1, 1
- Methionine Metabolism: 1, 1
- Cysteine Metabolism: 1, 2
- Amino acids and related molecules: 1, 1
- spermine and spermidine degradation I: 1, 1
- Purine and Pyrimidine Biosynthesis: 1, 2
- poly(ribitol phosphate) wall teichoic acid biosynthesis I (B. subtilis): 1, 1
- Cyanoamino acid metabolism: 1, 2
- glycerol degradation I: 1, 1
- Teichoic acid biosynthesis: 1, 2
- superpathway of phospholipid biosynthesis I (bacteria): 1, 2
- Peptidoglycan Metabolism: 1, 1
- 1,3-propanediol biosynthesis (engineered): 1, 2
- Lipoic acid metabolism: 1, 1
- superoxide radicals degradation: 1, 4
- rubber biosynthesis: 1, 1
- Alanine and Aspartate Metabolism: 1, 2
- heterolactic fermentation: 1, 2
- ATP biosynthesis: 1, 6
- acetoin degradation: 1, 4
- ophiobolin F biosynthesis: 1, 2
- enterobacterial common antigen biosynthesis: 1, 1
- Quinone Biosynthesis: 1, 2
- pyruvate to cytochrome bo oxidase electron transfer: 1, 1
- Methionine and cysteine metabolism: 1, 1
- Valine, leucine, and isoleucine metabolism: 1, 2
- Carbon fixation pathways in prokaryotes: 1, 3
- superpathway of cytosolic glycolysis (plants), pyruvate dehydrogenase and TCA cycle: 1, 2
- Channel-type facilitator: 1, 3
- Styrene degradation: 1, 1
- Biosynthesis of siderophore group nonribosomal peptides: 1, 1
- Inositol Metabolism: 1, 1
- Nucleotide Metabolism: 1, 1
- arsenic detoxification (mammals): 1, 1
- superpathway of histidine, purine, and pyrimidine biosynthesis: 1, 2
- Tryptophan metabolism: 1, 1
- sedoheptulose bisphosphate bypass: 1, 1
- pentose phosphate pathway (oxidative branch) I: 1, 1
- Transport, periplasmatic: 1, 8
- Fatty acid activation: 1, 8
- Fatty acid synthesis: 1, 0
- L-lysine biosynthesis I: 1, 0

Biomass reaction GramPositiveBiomass auto biomass: 41.2914 ATP + 0.00793966 NAD + 0.00793966 NADP + 0.00793966 CoA + 0.00793966 FAD + 0.00793966 Pyridoxal phosphate + 0.00793966 S-Adenosyl-L-methionine + 0.261005 L-Glutamate + 0.00793966 Heme + 0.00793966 Mn2+ + 0.409331 Glycine + 0.00793966 Zn2+ + 0.267561 L-Alanine + 0.0424026 GTP + 0.323695 L-Lysine + 0.148326 L-Aspartate + 0.00793966 GSH + 0.00793966 Sulfate + 0.193398 L-Arginine + 0.0261242 CTP + 0.261005 L-Glutamine + 0.216753 L-Serine + 0.00793966 TPP + 0.00793966 Cu2+ + 0.113498 L-Methionine + 0.0282247 UTP + 0.00793966 Ca2+ + 0.0544956 L-Tryptophan + 0.176189 L-Phenylalanine + 41.257 H+ + 0.11104 L-Tyrosine + 0.056954 L-Cysteine + 0.00793966 Tetrahydrofolate + 0.00793966 Cl- + 0.34746 L-Leucine + 0.0144853 dATP + 0.00793966 Putrescine + 0.0819482 L-Histidine + 0.161028 L-Proline + 0.148326 L-Asparagine + 0.00793966 Co2+ + 0.307716 L-Valine + 0.186842 L-Threonine + 0.00793966 Calomide + 0.00793966 10-Formyltetrahydrofolate + 0.00793966 K+ + 0.00793966 Riboflavin + 0.0123891 dGTP + 0.00793966 Mg + 0.00793966 Spermidine + 0.270429 L-Isoleucine + 0.00793966 5-Methyltetrahydrofolate + 0.0123891 dCTP + 0.0144853 TTP + 0.00793966 Siroheme + 0.00180606 Bactoprenyl diphosphate + 0.00793966 Fe2+ + 0.00793966 fe3 + 0.00180606 tcam + 0.00793966 ACP + 0.00793966 2-Demethylmenaquinone 8 + 0.00793966 Menaquinone 8 + 0.00858713 phosphatidylethanolamine dioctadecanoyl + 0.00858713 Phosphatidylglycerol dioctadecanoyl + 0.00793966 Ubiquinone-8 + 0.00180606 Peptidoglycan polymer (n subunits) + 0.00180606 glycerol teichoic acid (n=45), linked, unsubstituted + 0.00180606 glycerol teichoic acid (n=45), linked, D-ala substituted + 0.00180606 glycerol teichoic acid (n=45), linked, glucose substituted + 0.00858713 Diisoheptadecanoylphosphatidylethanolamine + 0.00858713 Dianteisoheptadecanoylphosphatidylethanolamine + 0.00858713 Diisoheptadecanoylphosphatidylglycerol + 0.00858713 Dianteisoheptadecanoylphosphatidylglycerol + 0.00180606 Stearoyllipoteichoic acid (n=24), linked, unsubstituted + 0.00180606 Isoheptadecanoyllipoteichoic acid (n=24), linked, unsubstituted + 0.00180606 Anteisoheptadecanoyllipoteichoic acid (n=24), linked, unsubstituted + 0.00180606 Stearoyllipoteichoic acid (n=24), linked, glucose substituted + 0.00180606 Isoheptadecanoyllipoteichoic acid (n=24), linked, glucose substituted + 0.00180606 Anteisoheptadecanoyllipoteichoic acid (n=24), linked, glucose substituted + 0.00180606 Stearoyllipoteichoic acid (n=24), linked, N-acetyl-D-glucosamine + 0.00180606 Isoheptadecanoyllipoteichoic acid (n=24), linked, N-acetyl-D-glucosamine + 0.00180606 Anteisoheptadecanoyllipoteichoic acid (n=24), linked, N-acetyl-D-glucosamine + 0.00180606 Stearoyllipoteichoic acid (n=24), linked, D-alanine substituted + 0.00180606 Isoheptadecanoyllipoteichoic acid (n=24), linked, D-alanine substituted + 0.00180606 Anteisoheptadecanoyllipoteichoic acid (n=24), linked, D-alanine substituted + 0.00858713 Stearoylcardiolipin (B. subtilis) + 0.00858713 Isoheptadecanoylcardiolipin (B. subtilis) + 0.00858713 Anteisoheptadecanoylcardiolipin (B. subtilis) + Protein biosynthesis + DNA replication + RNA transcription => 45.354 H2O + 41.257 ADP + 41.2491 Phosphate + 0.184895 PPi + 0.00793966 Dimethylbenzimidazole + 0.00793966 Cobinamide + Biomass + 0.00793966 apo-ACP + 0.00722423 Peptidoglycan polymer (n-1 subunits)